Purine metabolism in Apilactobacillus kunkeei
Subsystem of Lactobacillus kunkeei strain MP2 (Tjmoutinho/Lactobacillus), a genome-scale metabolic model of Apilactobacillus kunkeei. It holds 41 reactions and 33 genes.
The model file names no subsystems; reactions are grouped by the subsystem or pathway that their identifiers have in BiGG, VMH, KEGG or MetaCyc, so a group may be only a fragment of its pathway.

reaction | equation | compartment | EC | gene rule | PMID
rxn00062_c: ATP phosphohydrolase (protein-secreting) | H2O + ATP -> ADP + Phosphate + H+ | cytosol | 3.6.1.15, 3.6.1.3, 3.6.1.5 | 148814_._5_._peg_._1210 or 148814_._5_._peg_._614 | -
rxn00242_c: guanosine-3',5'-bis(diphosphate) 3'-diphosphohydrolase | H2O + Guanosine 3',5'-bis(diphosphate) -> PPi + GDP | cytosol | 3.1.7.2 | 148814_._5_._peg_._739 | -
rxn00097_c: ATP:AMP phosphotransferase | ATP + AMP + H+ <-> 2 ADP | cytosol | 2.7.4.3 | 148814_._5_._peg_._672 | -
rxn05234_c: 2'-Deoxyguanosine 5'-triphosphate:oxydized-thioredoxin 2'-oxidoreductase | GTP + trdrd -> H2O + dGTP + trdox | cytosol | 1.17.4.2 | 148814_._5_._peg_._82 | -
rxn01444_c: ATP:deoxyguanosine 5'-phosphotransferase | ATP + Deoxyguanosine <-> ADP + H+ + dGMP | cytosol | 2.7.1.113 | ((148814_._5_._peg_._508 or 148814_._5_._peg_._640) and (148814_._5_._peg_._508 or 148814_._5_._peg_._640)) or (148814_._5_._peg_._508 or 148814_._5_._peg_._640) | -
rxn01509_c: ATP:(d)GMP phosphotransferase | ATP + H+ + dGMP <-> ADP + dGDP | cytosol | 2.7.4.12, 2.7.4.8 | 148814_._5_._peg_._384 or 148814_._5_._peg_._384 | -
rxn00927_c: Adenosine ribohydrolase | H2O + Adenosine <-> D-Ribose + Adenine | cytosol | 3.2.2.1, 3.2.2.7, 3.2.2.8 | 148814_._5_._peg_._295 | -
rxn01545_c: Xanthosine ribohydrolase | H2O + Xanthosine <-> D-Ribose + XAN | cytosol | 3.2.2.1, 3.2.2.8 | 148814_._5_._peg_._295 | -
rxn01299_c: Inosine ribohydrolase | H2O + Inosine <-> D-Ribose + HYXN | cytosol | 3.2.2.1, 3.2.2.2, 3.2.2.8 | 148814_._5_._peg_._295 | -
rxn01226_c: Guanosine ribohydrolase | H2O + Guanosine <-> D-Ribose + Guanine | cytosol | 3.2.2.1, 3.2.2.8 | 148814_._5_._peg_._295 | -
rxn00915_c: GMP:diphosphate 5-phospho-alpha-D-ribosyltransferase | PRPP + Guanine -> PPi + H+ + GMP | cytosol | 2.4.2.22, 2.4.2.7, 2.4.2.8 | 148814_._5_._peg_._1249 | -
rxn00837_c: inosine-5'-phosphate:NADP+ oxidoreductase (aminating) | NADPH + 2 H+ + GMP -> NADP + NH3 + IMP | cytosol | 1.6.6.8, 1.7.1.7 | 148814_._5_._peg_._273 | -
rxn00838_c: IMP:L-aspartate ligase (GDP-forming) | GTP + L-Aspartate + IMP -> Phosphate + GDP + 2 H+ + Adenylosuccinate | cytosol | 6.3.4.4 | 148814_._5_._peg_._272 | -
rxn00800_c: N6-(1,2-dicarboxyethyl)AMP AMP-lyase (fumarate-forming) | Adenylosuccinate <-> AMP + Fumarate | cytosol | 4.3.2.2 | 148814_._5_._peg_._271 or 148814_._5_._peg_._271 | -
rxn03136_c: 1-(5'-Phosphoribosyl)-5-amino-4-(N-succinocarboxamide)-imidazole AMP-lyase | SAICAR <-> H+ + Fumarate + AICAR | cytosol | 4.3.2.2 | 148814_._5_._peg_._271 or 148814_._5_._peg_._271 | -
rxn03137_c: 10-Formyltetrahydrofolate:5'-phosphoribosyl-5-amino-4-imidazolecarboxamide formyltransferase | 10-Formyltetrahydrofolate + AICAR <-> Tetrahydrofolate + FAICAR | cytosol | 2.1.2.3 | 148814_._5_._peg_._528 and 148814_._5_._peg_._528 | -
rxn03004_c: 10-Formyltetrahydrofolate:5'-phosphoribosylglycinamide formyltransferase | 10-Formyltetrahydrofolate + GAR <-> H+ + Tetrahydrofolate + N-Formyl-GAR | cytosol | 2.1.2.2 | 148814_._5_._peg_._529 or 148814_._5_._peg_._529 | -
rxn03084_c: 5'-Phosphoribosylformylglycinamide:L-glutamine amido-ligase (ADP-forming) | H2O + ATP + L-Glutamine + N-Formyl-GAR -> ADP + Phosphate + L-Glutamate + H+ + 5'-Phosphoribosylformylglycinamidine | cytosol | 6.3.5.3 | 148814_._5_._peg_._532 and 148814_._5_._peg_._533 | -
rxn02937_c: 2-(Formamido)-N1-(5-phosphoribosyl)acetamidine cyclo-ligase (ADP-forming) | ATP + 5'-Phosphoribosylformylglycinamidine <-> ADP + Phosphate + H+ + AIR | cytosol | 6.3.3.1 | 148814_._5_._peg_._530 or 148814_._5_._peg_._530 | -
rxn00832_c: IMP 1,2-hydrolase (decyclizing) | H2O + IMP <-> FAICAR | cytosol | 2.1.2.3, 3.5.4.10 | 148814_._5_._peg_._528 and 148814_._5_._peg_._528 | -
rxn00834_c: IMP:NAD+ oxidoreductase | H2O + NAD + IMP <-> NADH + H+ + XMP | cytosol | 1.1.1.205 | 148814_._5_._peg_._1392 | -
rxn00239_c: ATP:GMP phosphotransferase | ATP + H+ + GMP <-> ADP + GDP | cytosol | 2.7.4.8 | 148814_._5_._peg_._384 or 148814_._5_._peg_._384 | -
rxn00836_c: IMP:diphosphate phospho-D-ribosyltransferase | PRPP + HYXN -> PPi + H+ + IMP | cytosol | 2.4.2.8 | 148814_._5_._peg_._1249 | -
rxn01544_c: XMP:pyrophosphate phosphoribosyltransferase | PRPP + XAN -> PPi + H+ + XMP | cytosol | 2.4.2.22, 2.4.2.8 | 148814_._5_._peg_._1249 or 148814_._5_._peg_._688 | -
rxn00926_c: Adenine aminohydrolase | H2O + H+ + Adenine -> NH3 + HYXN | cytosol | 3.5.4.2 | 148814_._5_._peg_._103 | -
rxn00139_c: AMP:diphosphate phospho-D-ribosyltransferase | PRPP + Adenine -> PPi + AMP + H+ | cytosol | 2.4.2.7, 2.4.2.8 | 148814_._5_._peg_._778 | -
rxn00790_c: 5-phosphoribosylamine:diphosphate phospho-alpha-D-ribosyltransferase (glutamate-amidating) | H2O + L-Glutamine + PRPP -> PPi + L-Glutamate + H+ + 5-Phosphoribosylamine | cytosol | 2.4.2.14 | 148814_._5_._peg_._531 | -
rxn02895_c: 5-Phospho-D-ribosylamine:glycine ligase (ADP-forming) | ATP + Glycine + 5-Phosphoribosylamine -> ADP + Phosphate + H+ + GAR | cytosol | 6.3.4.13 | 148814_._5_._peg_._527 | -
rxn03147_c: 1-(5-Phosphoribosyl)-5-amino-4-carboxyimidazole:L-aspartate ligase (ADP-forming) | ATP + L-Aspartate + 5'-Phosphoribosyl-4-carboxy-5-aminoimidazole -> ADP + Phosphate + H+ + SAICAR | cytosol | 6.3.2.6 | 148814_._5_._peg_._535 or 148814_._5_._peg_._530 | -
rxn00775_c: ADPribose ribophosphohydrolase | H2O + ADPribose -> AMP + 2 H+ + ribose-5-phosphate | cytosol | 3.6.1.-, 3.6.1.13, 3.6.1.21 | 148814_._5_._peg_._822 | -
rxn01508_c: ATP:deoxyadenosine 5'-phosphotransferase | ATP + Deoxyadenosine <-> ADP + H+ + dAMP | cytosol | 2.7.1.76 | (148814_._5_._peg_._508 or 148814_._5_._peg_._640) and (148814_._5_._peg_._508 or 148814_._5_._peg_._640) | -
rxn01127_c: ATP:dAMP phosphotransferase | ATP + H+ + dAMP <-> ADP + dADP | cytosol | 2.7.4.11, 2.7.4.3 | 148814_._5_._peg_._672 | -
rxn05231_c: 2'-Deoxyadenosine 5'-diphosphate:oxidized-thioredoxin 2'-oxidoreductase | ADP + trdrd -> H2O + dADP + trdox | cytosol | 1.17.4.1 | 148814_._5_._peg_._342 and 148814_._5_._peg_._886 and 148814_._5_._peg_._887 | -
rxn00303_c: ATP:GTP 3'-diphosphotransferase | ATP + GTP <-> AMP + 2 H+ + Guanosine 5'-triphosphate,3'-diphosphate | cytosol | 2.7.6.5 | 148814_._5_._peg_._739 or 148814_._5_._peg_._844 | -
rxn02521_c: 2',3'-Cyclic AMP 3'-nucleotidohydrolase | H2O + 2',3'-Cyclic AMP -> H+ + 3'-AMP | cytosol | 3.1.4.16 | 148814_._5_._peg_._298 | -
rxn03483_c: 2',3'-Cyclic GMP 3'-nucleotidohydrolase | H2O + 2',3'-Cyclic GMP -> H+ + Gp | cytosol | 3.1.4.16 | 148814_._5_._peg_._298 | -
rxn00134_c: ATP:adenosine 5'-phosphotransferase | ATP + Adenosine <-> ADP + AMP + H+ | cytosol | 2.7.1.20, 2.7.1.74 | 148814_._5_._peg_._479 | -
rxn05233_c: 2'-Deoxyguanosine 5'-diphosphate:oxidized-thioredoxin 2'-oxidoreductase | GDP + trdrd -> H2O + dGDP + trdox | cytosol | 1.17.4.1 | 148814_._5_._peg_._342 and 148814_._5_._peg_._886 and 148814_._5_._peg_._887 | -
rxn04453_c: 5-Hydroxyisourate amidohydrolase | H2O + 5-Hydroxyisourate -> H+ + 5-Hydroxy-2-oxo-4-ureido-2,5-dihydro-1H-imidazole-5-carboxylate | cytosol | 3.5.2.17 | 148814_._5_._peg_._278 | -
rxn04457_c: rxn04457 | 5-Hydroxy-2-oxo-4-ureido-2,5-dihydro-1H-imidazole-5-carboxylate -> CO2 + (R)-Allantoin | cytosol | - | - | -
rxn05232_c: 2'-Deoxyadenosine 5'-triphosphate:oxydized-thioredoxin 2'-oxidoreductase | ATP + trdrd -> H2O + dATP + trdox | cytosol | 1.17.4.2 | 148814_._5_._peg_._82 | -

Genes: 148814_._5_._peg_._1249, 148814_._5_._peg_._1210, 148814_._5_._peg_._614, 148814_._5_._peg_._271, 148814_._5_._peg_._739, 148814_._5_._peg_._273, 148814_._5_._peg_._672, 148814_._5_._peg_._103, 148814_._5_._peg_._82, 148814_._5_._peg_._508, 148814_._5_._peg_._640, 148814_._5_._peg_._295, 148814_._5_._peg_._778, 148814_._5_._peg_._531, 148814_._5_._peg_._272, 148814_._5_._peg_._384, 148814_._5_._peg_._535, 148814_._5_._peg_._530, 148814_._5_._peg_._688, 148814_._5_._peg_._528, 148814_._5_._peg_._822, 148814_._5_._peg_._527, 148814_._5_._peg_._342, 148814_._5_._peg_._886, 148814_._5_._peg_._887, 148814_._5_._peg_._844, 148814_._5_._peg_._298, 148814_._5_._peg_._1392, 148814_._5_._peg_._532, 148814_._5_._peg_._533, 148814_._5_._peg_._479, 148814_._5_._peg_._278, 148814_._5_._peg_._529